AGORA2 Bacillus cereus VD021: Bile acid metabolism
Organism: Bacillus cereus VD021
3 reactions and 34 genes.

1. Glycodeoxycholate hydrolysis by bile salt hydrolase (EC 3.5.1.24) (GDCABSHe)
   Glycodeoxycholic Acid + H2O -> deoxycholic acid + Glycine + H+  (extracellular space)
   Genes: WP_033715124.1 or IIC_RS13350 or IIC_RS04160 or WP_002140534.1 or IIC_RS25735 or WP_016101096.1 or IIC_RS22350 or WP_016103064.1 or IIC_RS27015 or WP_002033528.1 or IIC_RS00045 or WP_016102073.1 or IIC_RS27295 or WP_002011791.1 or WP_016102944.1 or WP_016101728.1 or IIC_RS13480 or WP_016103041.1 or IIC_RS12440 or IIC_RS20095 or WP_016102269.1 or IIC_RS06510 or WP_016101324.1 or IIC_RS08835 or WP_016100814.1 or WP_016102261.1 or IIC_RS22125 or IIC_RS19905 or WP_016102420.1 or IIC_RS17420 or IIC_RS04350 or WP_002142754.1

2. rxn03289 (HC01459OR)
   3alpha,7alpha,12alpha,24-Tetrahydroxy-5beta-cholestanoyl-CoA + NAD+ <-> 3alpha,7alpha,12alpha-trihydroxy-24-oxo-5beta-cholestan-26-oyl-CoA(4-) + H+ + NADH  (cytosol)
   Genes: IIC_RS19155 or WP_002143651.1

3. Taurodeoxycholate hydrolysis by bile salt hydrolase (EC 3.5.1.24) (TDCABSHe)
   H2O + Taurodeoxycholic acid -> deoxycholic acid + Taurine  (extracellular space)
   Genes: IIC_RS19905 or IIC_RS22125 or WP_016102261.1 or WP_002142754.1 or WP_016102420.1 or IIC_RS17420 or IIC_RS04350 or IIC_RS20095 or WP_016102269.1 or IIC_RS12440 or WP_016103041.1 or IIC_RS13480 or WP_016100814.1 or WP_016101324.1 or IIC_RS08835 or IIC_RS06510 or IIC_RS27015 or WP_016103064.1 or IIC_RS22350 or WP_016101728.1 or WP_002011791.1 or WP_016102944.1 or IIC_RS27295 or IIC_RS00045 or WP_002033528.1 or WP_016102073.1 or IIC_RS13350 or WP_033715124.1 or WP_002140534.1 or WP_016101096.1 or IIC_RS25735 or IIC_RS04160